Nitrogen metabolism in an organism or community that the file does not name
Subsystem of GCF_000011065.1-checkpoint (canc1993/cheshire-gapfilling), a genome-scale metabolic model of an organism or community that the file does not name. It holds 14 reactions and 13 genes.
The model file names no subsystems; reactions are grouped by the subsystem or pathway that their identifiers have in BiGG, VMH, KEGG or MetaCyc, so a group may be only a fragment of its pathway.

reaction | equation | compartment | EC | gene rule | PMID
Agmatine deaminase | Agmatine + H2O => H+ + Ammonium + N-Carbamoylputrescine | cytosol | 3.5.3.12 | NP_809789.1 | -
N-carbamoylputrescine amidohydrolase | 2 H+ + 2 H2O + N-Carbamoylputrescine => Bicarbonate + Ammonium + Putrescine | cytosol | - | NP_809788.1 | -
Allantoinase | Allantoin + H2O => Allantoate + H+ | cytosol | 3.5.2.5 | NP_809163.1 | -
L-glutamate ferredoxin oxidoreductase | 2-Oxoglutarate + L-Glutamine + 2 H+ + 2 Reduced ferredoxin => 2 L-Glutamate + 2 Oxidized ferredoxin | cytosol | 1.4.7.1 | NP_809466.1 | -
GLYCL 2 | CO2 + 5,10-Methylenetetrahydrofolate + NADH + Ammonium => Glycine + NAD+ + 5,6,7,8-Tetrahydrofolate | cytosol | 2.1.2.10 | NP_813495.1 | -
NADH:flavorubredoxin oxidoreductase | H+ + NADH + 2 Nitric oxide => H2O + Nitrous oxide + NAD+ | cytosol | 1.7.1.14 | G_NP_811452_1 or NP_813037.1 or (G_NP_810455_1 and NP_811452.1) | -
Nitrous oxide reductase (nadh) | H+ + Nitrous oxide + NADH => H2O + NAD+ + Nitrogen | cytosol | 1.7.99.6 | NP_809600.2 | -
Nitrogenase | 16 ATP + 16 H2O + 4 Ferredoxin (reduced form 4:2) + Nitrogen => 16 ADP + 6 H+ + H2 + 2 Ammonium + 16 Phosphate + 4 Ferredoxin (oxidized form 4:2) | cytosol | - | NP_812913.1 | -
Nitric oxide reductase (rubredoxin) | 2 H+ + 2 Nitric oxide + 2 Rubredoxin reduced => H2O + Nitrous oxide + 2 Rubredoxin oxidized | cytosol | - | NP_811452.1 | -
Nitrite Reductase (Ubiquinole-8, periplasm) | 3 Ubiquinol-8 [cytosol] + 2 H+ [periplasm] + Nitrite [periplasm] => 3 Ubiquinone-8 [cytosol] + 2 H2O [periplasm] + Ammonium [periplasm] | several | - | NP_810330.1 | -
Nitrite Reductase (Menaquinole-8, periplasm) | 3 Menaquinol 8 [cytosol] + 2 H+ [periplasm] + Nitrite [periplasm] => 3 Menaquinone 8 [cytosol] + 2 H2O [periplasm] + Ammonium [periplasm] | several | - | NP_810330.1 | -
Nitrite reductase (NADH) | 4 H+ + 3 NADH + Nitrite => H2O + 3 NAD+ + Ammonium hydroxide | cytosol | - | NP_811347.1 | -
Nitrite reductase (NADPH) | 4 H+ + 3 NADPH + Nitrite => H2O + 3 NADP+ + Ammonium hydroxide | cytosol | 1.7.1.4 | NP_811347.1 | -
Ureidoglycolate hydrolase | 2 H+ + H2O + (-)-Ureidoglycolate => CO2 + Glyoxylate + 2 Ammonium | cytosol | 3.5.3.19 | - | -

Genes: NP_809789.1, NP_809163.1, NP_809788.1, NP_809466.1, NP_813495.1, NP_809600.2, G_NP_811452_1, NP_813037.1, G_NP_810455_1, NP_811452.1, NP_812913.1, NP_810330.1, NP_811347.1